Glutathione metabolism in Enterococcus faecium E0269
Subsystem of AGORA2 Enterococcus faecium E0269, a genome-scale metabolic model of Enterococcus faecium E0269, version 2.01. It holds 4 reactions and 5 genes.

1. Alanyl Aminopeptidase (Cys-Gly) (AMPTASECG), EC 3.4.11.1, 3.4.11.2, 3.4.11.23, 3.4.13.-, 3.4.13.18
   L-cysteinylglycine + H2O -> L-cysteine + Glycine  (cytosol)
   Genes: OGE_RS15435 or OGE_RS15670 or OGE_RS14780

2. Gamma-Glutamylcysteine Synthetase (GLUCYS), EC 6.3.2.2
   ATP + L-cysteine + L-glutamate -> ADP + gamma-L-Glutamyl-L-cysteine + H+ + phosphate  (cytosol)
   Genes: OGE_RS12335

3. Glutathione Synthetase (GTHS), EC 6.3.2.3
   ATP + gamma-L-Glutamyl-L-cysteine + Glycine -> ADP + Reduced glutathione + H+ + phosphate  (cytosol)
   Genes: OGE_RS12335

4. glutathione disulfide reductase (GTHRD), EC 1.8.1.7
   2 Reduced glutathione + NADP+ <-> Oxidized glutathione + H+ + NADPH  (cytosol)
   Genes: OGE_RS17285

Genes: OGE_RS15435, OGE_RS15670, OGE_RS14780, OGE_RS12335, OGE_RS17285